Biosynthesis of cofactors - Drosophila melanogaster (fruit fly)
KEGG pathway dme01240
Organism: Drosophila melanogaster (fruit fly) (Eukaryotes > Animals > Insects > Diptera)
Projected from a reference pathway through KEGG orthologs, so not all of it need apply to this organism.
Class: Pathway map

Heme biosynthesis, animals and fungi, glycine => heme (module M00868, complete in this genome)
(1) Glycine => 5-Aminolevulinate. Succinyl-CoA + Glycine <=> 5-Aminolevulinate + CoA + CO2 (R00830, EC 2.3.1.37). Catalysed by 5-aminolevulinate synthase: Alas (Dmel_CG3017).
(2) 5-Aminolevulinate => Porphobilinogen. 2 5-Aminolevulinate <=> Porphobilinogen + 2 H2O (R00036, EC 4.2.1.24). Catalysed by porphobilinogen synthase: Pbgs (Dmel_CG10335).
(3) Porphobilinogen => Hydroxymethylbilane. 4 Porphobilinogen + H2O <=> Hydroxymethylbilane + 4 Ammonia (R00084, EC 2.5.1.61). Catalysed by hydroxymethylbilane synthase: Hmbs (Dmel_CG9165).
(4) Hydroxymethylbilane => Uroporphyrinogen III. Hydroxymethylbilane <=> Uroporphyrinogen III + H2O (R03165, EC 4.2.1.75). Catalysed by uroporphyrinogen-III synthase: Uros1 (Dmel_CG1885), Uros2 (Dmel_CG9589).
(5) Uroporphyrinogen III => Coproporphyrinogen III. Uroporphyrinogen III <=> Coproporphyrinogen III + 4 CO2 (R03197, EC 4.1.1.37). Catalysed by uroporphyrinogen decarboxylase: Urod (Dmel_CG1818).
(6) Coproporphyrinogen III => Protoporphyrinogen IX. Coproporphyrinogen III + Oxygen <=> Protoporphyrinogen IX + 2 CO2 + 2 H2O (R03220, EC 1.3.3.3). Catalysed by coproporphyrinogen III oxidase: Coprox (Dmel_CG3433).
(7) Protoporphyrinogen IX => Protoporphyrin. Protoporphyrinogen IX + 3 Oxygen <=> Protoporphyrin + 3 Hydrogen peroxide (R03222, EC 1.3.3.4). Catalysed by protoporphyrinogen/coproporphyrinogen III oxidase: Ppox (Dmel_CG5796).
(8) Protoporphyrin => Heme. Protoporphyrin + Fe2+ <=> Heme + 2 H+ (R00310, EC 4.98.1.1). Catalysed by protoporphyrin/coproporphyrin ferrochelatase: FeCH (Dmel_CG2098).

Ubiquinone biosynthesis, eukaryotes, 4-hydroxybenzoate + polyprenyl-PP => ubiquinone (module M00128, complete in this genome)
(1) 4-Hydroxybenzoate + all-trans-Polyprenyl diphosphate => 4-Hydroxy-3-polyprenylbenzoate. all-trans-Polyprenyl diphosphate + 4-Hydroxybenzoate <=> 4-Hydroxy-3-polyprenylbenzoate + Diphosphate (R05000, EC 2.5.1.39). Catalysed by 4-hydroxybenzoate polyprenyltransferase: Coq2 (Dmel_CG9613).
(2) 4-Hydroxy-3-polyprenylbenzoate => 3,4-Dihydroxy-5-polyprenylbenzoate. 4-Hydroxy-3-polyprenylbenzoate + 2 Reduced [2Fe-2S] ferredoxin + Oxygen + 2 H+ <=> 3,4-Dihydroxy-5-polyprenylbenzoate + 2 Oxidized [2Fe-2S] ferredoxin + H2O (R08770, EC 1.14.15.45). Catalysed by 4-hydroxy-3-polyprenylbenzoate 5-hydroxylase / 2-methoxy-6-polyprenylphenol 4-hydroxylase: Coq6 (Dmel_CG7277).
(3) 3,4-Dihydroxy-5-polyprenylbenzoate => 3-Methoxy-4-hydroxy-5-polyprenylbenzoate. 3,4-Dihydroxy-5-polyprenylbenzoate + S-Adenosyl-L-methionine <=> 3-Methoxy-4-hydroxy-5-polyprenylbenzoate + S-Adenosyl-L-homocysteine (R08771, EC 2.1.1.114). Catalysed by polyprenyldihydroxybenzoate methyltransferase / 3-demethylubiquinol 3-O-methyltransferase: Coq3 (Dmel_CG9249).
(4) 3-Methoxy-4-hydroxy-5-polyprenylbenzoate => 2-Polyprenyl-6-methoxyphenol. 3-Methoxy-4-hydroxy-5-polyprenylbenzoate <=> 2-Polyprenyl-6-methoxyphenol + CO2 (R08772, EC 4.1.1.130). Catalysed by 4-hydroxy-3-methoxy-5-polyprenylbenzoate decarboxylase: Coq4 (Dmel_CG32174).
(5) 2-Polyprenyl-6-methoxyphenol => 2-Methoxy-6-all-trans-polyprenyl-1,4-benzoquinol. 2-Polyprenyl-6-methoxyphenol + 2 Reduced [2Fe-2S] ferredoxin + Oxygen + 2 H+ <=> 2-Methoxy-6-all-trans-polyprenyl-1,4-benzoquinol + 2 Oxidized [2Fe-2S] ferredoxin + H2O (R13426, EC 1.14.15.46). Catalysed by 4-hydroxy-3-polyprenylbenzoate 5-hydroxylase / 2-methoxy-6-polyprenylphenol 4-hydroxylase: Coq6.
(6) 2-Methoxy-6-all-trans-polyprenyl-1,4-benzoquinol => 5-Methoxy-2-methyl-3-(all-trans-polyprenyl)benzene-1,4-diol. S-Adenosyl-L-methionine + 2-Methoxy-6-all-trans-polyprenyl-1,4-benzoquinol <=> S-Adenosyl-L-homocysteine + 5-Methoxy-2-methyl-3-(all-trans-polyprenyl)benzene-1,4-diol (R09737, EC 2.1.1.201). Catalysed by 2-methoxy-6-polyprenyl-1,4-benzoquinol methylase: Coq5 (Dmel_CG2453).
(7) 5-Methoxy-2-methyl-3-(all-trans-polyprenyl)benzene-1,4-diol => 2-Polyprenyl-3-methyl-6-methoxy-1,4-benzoquinone. Reaction R13456. No gene is listed for this step.
(8) 2-Polyprenyl-3-methyl-6-methoxy-1,4-benzoquinone => 2-Polyprenyl-3-methyl-5-hydroxy-6-methoxy-1,4-benzoquinone. 2-Polyprenyl-3-methyl-6-methoxy-1,4-benzoquinone + NADH + Oxygen <=> 2-Polyprenyl-3-methyl-5-hydroxy-6-methoxy-1,4-benzoquinone + NAD+ + H2O (R13408, EC 1.14.13.253). Catalysed by 3-demethoxyubiquinone 3-hydroxylase (NADH): Coq7 (Dmel_CG14437).
(9) 2-Polyprenyl-3-methyl-5-hydroxy-6-methoxy-1,4-benzoquinone => Ubiquinone. 2-Polyprenyl-3-methyl-5-hydroxy-6-methoxy-1,4-benzoquinone + S-Adenosyl-L-methionine <=> Ubiquinone + S-Adenosyl-L-homocysteine (R08781, EC 2.1.1.64). Catalysed by polyprenyldihydroxybenzoate methyltransferase / 3-demethylubiquinol 3-O-methyltransferase: Coq3.

Adenine ribonucleotide biosynthesis, IMP => ADP,ATP (module M00049, complete in this genome)
(1) IMP => N6-(1,2-Dicarboxyethyl)-AMP. GTP + IMP + L-Aspartate <=> GDP + Orthophosphate + N6-(1,2-Dicarboxyethyl)-AMP (R01135, EC 6.3.4.4). Catalysed by adenylosuccinate synthase: Adss (Dmel_CG17273).
(2) N6-(1,2-Dicarboxyethyl)-AMP => AMP. N6-(1,2-Dicarboxyethyl)-AMP <=> Fumarate + AMP (R01083, EC 4.3.2.2). Catalysed by adenylosuccinate lyase: Adsl (Dmel_CG3590).
(3) AMP => ADP. ATP + AMP <=> 2 ADP (R00127, EC 2.7.4.3). Catalysed by adenylate kinase: Ak1 (Dmel_CG17146), Ak2 (Dmel_CG3140); adenylate kinase: Ak6 (Dmel_CG8816). Alternatively: Nucleoside triphosphate + AMP <=> NDP + ADP (R00333, EC 2.7.4.10). Catalysed by nucleoside-triphosphate--adenylate kinase: Ak3 (Dmel_CG6612).
(4) ADP => ATP. ATP + NDP <=> ADP + Nucleoside triphosphate (R00331, EC 2.7.4.6). Catalysed by nucleoside-diphosphate kinase: CG15547 (Dmel_CG15547), awd (Dmel_CG2210), Dmel_CG5310, Dmel_CG8362.

Pyrimidine ribonucleotide biosynthesis, UMP => UDP/UTP,CDP/CTP (module M00052, complete in this genome)
(1) UMP <=> UDP. ATP + UMP <=> ADP + UDP (R00158, EC 2.7.4.14). Catalysed by UMP-CMP kinase: Cmpk (Dmel_CG6092).
(2) UDP <=> UTP. ATP + UDP <=> ADP + UTP (R00156, EC 2.7.4.6). Catalysed by nucleoside-diphosphate kinase: CG15547, awd, Dmel_CG5310, Dmel_CG8362.
(3) UTP => CTP. ATP + UTP + Ammonia <=> ADP + Orthophosphate + CTP (R00571, EC 6.3.4.2). Catalysed by CTP synthase: Ctps (Dmel_CG45070). Alternatively: ATP + UTP + L-Glutamine + H2O <=> ADP + Orthophosphate + CTP + L-Glutamate (R00573, EC 6.3.4.2). Catalysed by CTP synthase: Ctps.
(4) CTP <=> CDP. ATP + CDP <=> ADP + CTP (R00570, EC 2.7.4.6). Catalysed by nucleoside-diphosphate kinase: CG15547, awd, Dmel_CG5310, Dmel_CG8362.

C1-unit interconversion, eukaryotes (module M00141, complete in this genome)
(1) Tetrahydrofolate => 5,10-Methylenetetrahydrofolate. 5,10-Methylenetetrahydrofolate + Glycine + H2O <=> Tetrahydrofolate + L-Serine (R00945, EC 2.1.2.1). Catalysed by glycine hydroxymethyltransferase: Shmt (Dmel_CG3011).
(2) 5,10-Methylenetetrahydrofolate <=> 5,10-Methenyltetrahydrofolate. 5,10-Methylenetetrahydrofolate + NADP+ <=> 5,10-Methenyltetrahydrofolate + NADPH (R01220, EC 1.5.1.5). Catalysed by methylenetetrahydrofolate dehydrogenase (NADP+) / methenyltetrahydrofolate cyclohydrolase / formyltetrahydrofolate synthetase: pug (Dmel_CG4067). Alternatively: 5,10-Methylenetetrahydrofolate + NAD+ <=> 5,10-Methenyltetrahydrofolate + NADH (R01218, EC 1.5.1.15). Catalysed by methylenetetrahydrofolate dehydrogenase(NAD+) / 5,10-methenyltetrahydrofolate cyclohydrolase: Nmdmc (Dmel_CG18466).
(3) 5,10-Methenyltetrahydrofolate <=> 10-Formyltetrahydrofolate. 5,10-Methenyltetrahydrofolate + H2O <=> 10-Formyltetrahydrofolate + H+ (R01655, EC 3.5.4.9). Catalysed by methylenetetrahydrofolate dehydrogenase (NADP+) / methenyltetrahydrofolate cyclohydrolase / formyltetrahydrofolate synthetase: pug; methylenetetrahydrofolate dehydrogenase(NAD+) / 5,10-methenyltetrahydrofolate cyclohydrolase: Nmdmc.
(4) 10-Formyltetrahydrofolate => Tetrahydrofolate. Tetrahydrofolate + Formate + ATP <=> ADP + Orthophosphate + 10-Formyltetrahydrofolate (R00943, EC 6.3.4.3). Catalysed by methylenetetrahydrofolate dehydrogenase (NADP+) / methenyltetrahydrofolate cyclohydrolase / formyltetrahydrofolate synthetase: pug.

Coenzyme A biosynthesis, pantothenate => CoA (module M00120, complete in this genome)
(1) Pantothenate => D-4'-Phosphopantothenate. ATP + Pantothenate <=> ADP + D-4'-Phosphopantothenate (R03018, EC 2.7.1.33). Catalysed by type II pantothenate kinase: fbl (Dmel_CG5725), CG5828 (Dmel_CG5828).
(2) D-4'-Phosphopantothenate => (R)-4'-Phosphopantothenoyl-L-cysteine. ATP + D-4'-Phosphopantothenate + L-Cysteine <=> AMP + Diphosphate + (R)-4'-Phosphopantothenoyl-L-cysteine (R04230, EC 6.3.2.51). Catalysed by phosphopantothenate---cysteine ligase (ATP): Ppcs (Dmel_CG5629).
(3) (R)-4'-Phosphopantothenoyl-L-cysteine => Pantetheine 4'-phosphate. (R)-4'-Phosphopantothenoyl-L-cysteine <=> Pantetheine 4'-phosphate + CO2 (R03269, EC 4.1.1.36). Catalysed by phosphopantothenoylcysteine decarboxylase: Ppcdc (Dmel_CG30290).
(4) Pantetheine 4'-phosphate => Dephospho-CoA. ATP + Pantetheine 4'-phosphate <=> Diphosphate + Dephospho-CoA (R03035, EC 2.7.7.3). Catalysed by phosphopantetheine adenylyltransferase / dephospho-CoA kinase: Ppat-Dpck (Dmel_CG10575).
(5) Dephospho-CoA => CoA. ATP + Dephospho-CoA <=> ADP + CoA (R00130, EC 2.7.1.24). Catalysed by phosphopantetheine adenylyltransferase / dephospho-CoA kinase: Ppat-Dpck.

Molybdenum cofactor biosynthesis, GTP => molybdenum cofactor (module M00880, complete in this genome)
(1) GTP => (8S)-3',8-Cyclo-7,8-dihydroguanosine 5'-triphosphate. GTP + S-Adenosyl-L-methionine + Reduced acceptor <=> (8S)-3',8-Cyclo-7,8-dihydroguanosine 5'-triphosphate + 5'-Deoxyadenosine + L-Methionine + Acceptor (R09394, EC 4.1.99.22). Catalysed by GTP 3',8-cyclase / cyclic pyranopterin monophosphate synthase: Mocs1 (Dmel_CG33048).
(2) (8S)-3',8-Cyclo-7,8-dihydroguanosine 5'-triphosphate => Precursor Z. (8S)-3',8-Cyclo-7,8-dihydroguanosine 5'-triphosphate + H2O <=> Precursor Z + Diphosphate (R11372, EC 4.6.1.17). Catalysed by GTP 3',8-cyclase / cyclic pyranopterin monophosphate synthase: Mocs1.
(3) Precursor Z => Molybdopterin. Precursor Z + 2 Thiocarboxy-[sulfur-carrier protein] <=> Molybdopterin + 2 Sulfur-carrier protein (R09395, EC 2.8.1.12). Catalysed by molybdopterin synthase catalytic subunit: Mocs2B (Dmel_CG10238).
(4) Molybdopterin => Adenylated molybdopterin. ATP + Molybdopterin <=> Diphosphate + Adenylated molybdopterin (R09726, EC 2.7.7.75). Catalysed by gephyrin: cin (Dmel_CG2945).
(5) Adenylated molybdopterin => Molybdoenzyme molybdenum cofactor. Adenylated molybdopterin + Molybdate <=> Molybdoenzyme molybdenum cofactor + AMP + H2O (R09735, EC 2.10.1.1). Catalysed by gephyrin: cin.

Lipoic acid biosynthesis, animals and bacteria, octanoyl-ACP => dihydrolipoyl-H => dihydrolipoyl-E2 (module M00883, complete in this genome)
(1) Octanoyl-[acp] => [Glycine cleavage system H]-N6-octanoyl-L-lysine. Octanoyl-[acp] + Glycine cleavage system H <=> [Glycine cleavage system H]-N6-octanoyl-L-lysine + Acyl-carrier protein (R12428, EC 2.3.1.181). Catalysed by lipoyl(octanoyl) transferase 2: Lipt2 (Dmel_CG9804).
(2) [Glycine cleavage system H]-N6-octanoyl-L-lysine => Dihydrolipoylprotein. [Glycine cleavage system H]-N6-octanoyl-L-lysine + [Fe-S] cluster scaffold protein carrying a [4Fe-4S]2+ cluster + 2 S-Adenosyl-L-methionine + 2 Reduced [2Fe-2S] ferredoxin + 8 H+ <=> Dihydrolipoylprotein + [Fe-S] cluster scaffold protein + 2 Hydrogen sulfide + 4 Fe2+ + 2 L-Methionine + 2 5'-Deoxyadenosine + 2 Oxidized [2Fe-2S] ferredoxin (R12424, EC 2.8.1.8). Catalysed by lipoyl synthase: Las (Dmel_CG5231).
(3) Dihydrolipoylprotein => Enzyme N6-(dihydrolipoyl)lysine. Dihydrolipoylprotein + Lipoyl-carrier protein E2 <=> Glycine cleavage system H + Enzyme N6-(dihydrolipoyl)lysine (R12432, EC 2.3.1.204). Catalysed by lipoyltransferase 1: Lipt1 (Dmel_CG44243).

Glutathione biosynthesis, glutamate => glutathione (module M00118, complete in this genome)
(1) L-Glutamate => gamma-L-Glutamyl-L-cysteine. ATP + L-Glutamate + L-Cysteine <=> ADP + Orthophosphate + gamma-L-Glutamyl-L-cysteine (R00894, EC 6.3.2.2). Catalysed by glutamate---cysteine ligase catalytic subunit: Gclc (Dmel_CG2259); glutamate---cysteine ligase regulatory subunit: Gclm (Dmel_CG4919).
(2) gamma-L-Glutamyl-L-cysteine => Glutathione. ATP + gamma-L-Glutamyl-L-cysteine + Glycine <=> ADP + Orthophosphate + Glutathione (R00497, EC 6.3.2.3). Catalysed by glutathione synthase: Gss1 (Dmel_CG6835).

De novo pyrimidine biosynthesis, glutamine (+ PRPP) => UMP (module M00051, partly present)
(1) L-Glutamine => Carbamoyl phosphate. 2 ATP + L-Glutamine + HCO3- + H2O <=> 2 ADP + Orthophosphate + L-Glutamate + Carbamoyl phosphate (R00575, EC 6.3.5.5). Catalysed by carbamoyl-phosphate synthase / aspartate carbamoyltransferase / dihydroorotase: r (Dmel_CG18572).
(2) Carbamoyl phosphate => N-Carbamoyl-L-aspartate. Carbamoyl phosphate + L-Aspartate <=> Orthophosphate + N-Carbamoyl-L-aspartate (R01397, EC 2.1.3.2). Catalysed by carbamoyl-phosphate synthase / aspartate carbamoyltransferase / dihydroorotase: r.
(3) N-Carbamoyl-L-aspartate => (S)-Dihydroorotate. (S)-Dihydroorotate + H2O <=> N-Carbamoyl-L-aspartate (R01993, EC 3.5.2.3). Catalysed by carbamoyl-phosphate synthase / aspartate carbamoyltransferase / dihydroorotase: r.
(4) (S)-Dihydroorotate => Orotate. (S)-Dihydroorotate + Quinone <=> Orotate + Hydroquinone (R01868, EC 1.3.5.2). Catalysed by dihydroorotate dehydrogenase: Dhod (Dmel_CG9741).
(5) Orotate + 5-Phospho-alpha-D-ribose 1-diphosphate => Orotidine 5'-phosphate. Orotidine 5'-phosphate + Diphosphate <=> Orotate + 5-Phospho-alpha-D-ribose 1-diphosphate (R01870, EC 2.4.2.10). Catalysed by uridine monophosphate synthetase: r-l (Dmel_CG3593).
(6) Orotidine 5'-phosphate => UMP. Orotidine 5'-phosphate <=> UMP + CO2 (R00965, EC 4.1.1.23). Catalysed by uridine monophosphate synthetase: r-l.

Heme biosynthesis, bacteria, glutamyl-tRNA => coproporphyrin III => heme (module M00926, partly present)
(1) L-Glutamyl-tRNA(Glu) => (S)-4-Amino-5-oxopentanoate. Reaction R04109. No gene is listed for this step.
(2) (S)-4-Amino-5-oxopentanoate => 5-Aminolevulinate. Reaction R02272. No gene is listed for this step.
(3) 5-Aminolevulinate => Porphobilinogen. Reaction R00036 (Pbgs), as in step 2 of module M00868.
(4) Porphobilinogen => Hydroxymethylbilane. Reaction R00084 (Hmbs), as in step 3 of module M00868.
(5) Hydroxymethylbilane => Uroporphyrinogen III. Reaction R03165 (Uros1, Uros2), as in step 4 of module M00868.
(6) Uroporphyrinogen III => Coproporphyrinogen III. Reaction R03197 (Urod), as in step 5 of module M00868.
(7) Coproporphyrinogen III => Coproporphyrin III. Coproporphyrinogen III + 3 Oxygen <=> Coproporphyrin III + 3 Hydrogen peroxide (R04178, EC 1.3.3.15). Catalysed by protoporphyrinogen/coproporphyrinogen III oxidase: Ppox.
(8) Coproporphyrin III => Fe-coproporphyrin III. Fe-coproporphyrin III + 2 H+ <=> Coproporphyrin III + Fe2+ (R11329, EC 4.99.1.9). Catalysed by protoporphyrin/coproporphyrin ferrochelatase: FeCH.
(9) Fe-coproporphyrin III => Heme. Reaction R11522. No gene is listed for this step.

Ascorbate biosynthesis, animals, glucose-1P => ascorbate (module M00129, partly present)
(1) D-Glucose 1-phosphate => UDP-glucose. UTP + D-Glucose 1-phosphate <=> Diphosphate + UDP-glucose (R00289, EC 2.7.7.9). Catalysed by UTP--glucose-1-phosphate uridylyltransferase: UGP (Dmel_CG4347).
(2) UDP-glucose => UDP-glucuronate. UDP-glucose + H2O + 2 NAD+ <=> UDP-glucuronate + 2 NADH + 2 H+ (R00286, EC 1.1.1.22). Catalysed by UDPglucose 6-dehydrogenase: sgl (Dmel_CG10072).
(3) UDP-glucuronate => beta-D-Glucuronoside. UDP-glucuronate + ROH <=> UDP + beta-D-Glucuronoside (R01383, EC 2.4.1.17). Catalysed by glucuronosyltransferase: Ugt301D1 (Dmel_CG10178), Ugt37A1 (Dmel_CG11012), Ugt307A1 (Dmel_CG11289), Ugt37C2 (Dmel_CG13270), 2L:<16796595..>16798273 Ugt37E1 (Dmel_CG13271), Ugt49C1 (Dmel_CG15661), Ugt304A1 (Dmel_CG15902), 3R:complement(<11164423..>11166074) Ugt35E1 (Dmel_CG17200), Ugt36E1 (Dmel_CG17322), Ugt36D1 (Dmel_CG17323), Ugt36F1 (Dmel_CG17324), Ugt37D1 (Dmel_CG17932), Ugt36A1 (Dmel_CG2788), Ugt35D1 (Dmel_CG31002), Ugt316A1 (Dmel_CG3797), Ugt49B1 (Dmel_CG4302), Ugt317A1 (Dmel_CG4414), Ugt303A1 (Dmel_CG4772), Ugt37A2 (Dmel_CG5724), Ugt37A3 (Dmel_CG5999), Ugt49B2 (Dmel_CG6475), Ugt35C1 (Dmel_CG6633), Ugt35A1 (Dmel_CG6644), Ugt35E2 (Dmel_CG6653), Ugt302K1 (Dmel_CG6658), Ugt37C1 (Dmel_CG8652), Ugt37B1 (Dmel_CG9481).
(4) beta-D-Glucuronoside => D-Glucuronate. H2O + beta-D-Glucuronoside <=> D-Glucuronate + Alcohol (R01478, EC 3.2.1.31). Catalysed by beta-glucuronidase: CG15117 (Dmel_CG15117), betaGlu (Dmel_CG2135).
(5) D-Glucuronate => L-Gulonate. L-Gulonate + NADP+ <=> D-Glucuronate + NADPH + H+ (R01481, EC 1.1.1.2). Catalysed by alcohol dehydrogenase (NADP+): CG2767 (Dmel_CG2767).
(6) L-Gulonate => L-Gulono-1,4-lactone. Reaction R02933. No gene is listed for this step.
(7) L-Gulono-1,4-lactone => Ascorbate. Reaction R03184 then R00647 or R10053. No gene is listed for this step.

NAD biosynthesis, tryptophan => quinolinate => NAD (module M00912, partly present)
(1) L-Tryptophan => L-Formylkynurenine. L-Tryptophan + Oxygen <=> L-Formylkynurenine (R00678, EC 1.13.11.11). Catalysed by tryptophan 2,3-dioxygenase: v (Dmel_CG2155).
(2) L-Formylkynurenine => L-Kynurenine. L-Formylkynurenine + H2O <=> Formate + L-Kynurenine (R01959, EC 3.5.1.9). Catalysed by arylformamidase: KFase (Dmel_CG9542).
(3) L-Kynurenine => 3-Hydroxy-L-kynurenine. L-Kynurenine + Oxygen + NADPH + H+ <=> 3-Hydroxy-L-kynurenine + NADP+ + H2O (R01960, EC 1.14.13.9). Catalysed by kynurenine 3-monooxygenase: cn (Dmel_CG1555).
(4) 3-Hydroxy-L-kynurenine => 3-Hydroxyanthranilate. Reaction R02668. No gene is listed for this step.
(5) 3-Hydroxyanthranilate => 2-Amino-3-carboxymuconate semialdehyde. Reaction R02665. No gene is listed for this step.
(6) 2-Amino-3-carboxymuconate semialdehyde => Quinolinate. Quinolinate + H2O <=> 2-Amino-3-carboxymuconate semialdehyde (R04293). Non-enzymatic.
(7) Quinolinate => Nicotinate D-ribonucleotide. Reaction R03348. No gene is listed for this step.
(8) Nicotinate D-ribonucleotide => Deamino-NAD+. ATP + Nicotinate D-ribonucleotide <=> Diphosphate + Deamino-NAD+ (R03005, EC 2.7.7.1, 2.7.7.18). Catalysed by nicotinamide mononucleotide adenylyltransferase: Nmnat (Dmel_CG13645).
(9) Deamino-NAD+ => NAD+. ATP + Deamino-NAD+ + L-Glutamine + H2O <=> AMP + Diphosphate + NAD+ + L-Glutamate (R00257, EC 6.3.5.1). Catalysed by NAD+ synthase (glutamine-hydrolysing): Nadsyn (Dmel_CG9940).

Lipoic acid biosynthesis, plants and bacteria, octanoyl-ACP => dihydrolipoyl-E2/H (module M00881, partly present)
(1) Octanoyl-[acp] => [Lipoyl-carrier protein E2]-N6-octanoyl-L-lysine. Octanoyl-[acp] + Lipoyl-carrier protein E2 <=> [Lipoyl-carrier protein E2]-N6-octanoyl-L-lysine + Acyl-carrier protein (R12427, EC 2.3.1.181). Catalysed by lipoyltransferase 1: Lipt1.
(2) [Lipoyl-carrier protein E2]-N6-octanoyl-L-lysine => Enzyme N6-(dihydrolipoyl)lysine. [Lipoyl-carrier protein E2]-N6-octanoyl-L-lysine + [Fe-S] cluster scaffold protein carrying a [4Fe-4S]2+ cluster + 2 S-Adenosyl-L-methionine + 2 Reduced [2Fe-2S] ferredoxin + 8 H+ <=> Enzyme N6-(dihydrolipoyl)lysine + [Fe-S] cluster scaffold protein + 2 Hydrogen sulfide + 4 Fe2+ + 2 L-Methionine + 2 5'-Deoxyadenosine + 2 Oxidized [2Fe-2S] ferredoxin (R12423, EC 2.8.1.8). Catalysed by lipoyl synthase: Las.
(3) From the substrate of step 1: Octanoyl-[acp] => [Glycine cleavage system H]-N6-octanoyl-L-lysine. Reaction R12428 (Lipt2), as in step 1 of module M00883.
(4) [Glycine cleavage system H]-N6-octanoyl-L-lysine => Dihydrolipoylprotein. Reaction R12424 (Las), as in step 2 of module M00883.

Further reactions
- L-Glutamate => L-Glutamyl-tRNA(Glu). tRNA(Glu) + L-Glutamate + ATP <=> L-Glutamyl-tRNA(Glu) + Diphosphate + AMP (R05578, EC 6.1.1.17). Catalysed by glutamyl-tRNA synthetase: GluRS-m (Dmel_CG4573); bifunctional glutamyl/prolyl-tRNA synthetase: GluProRS (Dmel_CG5394).
- Malonyl-[acp] methyl ester => 3-Ketoglutaryl-[acp] methyl ester. Malonyl-[acp] methyl ester + Malonyl-[acyl-carrier protein] <=> 3-Ketoglutaryl-[acp] methyl ester + CO2 + Acyl-carrier protein (R10115, EC 2.3.1.179). Catalysed by 3-oxoacyl-[acyl-carrier-protein] synthase II: CG12170 (Dmel_CG12170).
- Glutaryl-[acp] methyl ester => 3-Ketopimeloyl-[acp] methyl ester. Glutaryl-[acp] methyl ester + Malonyl-[acyl-carrier protein] <=> 3-Ketopimeloyl-[acp] methyl ester + CO2 + Acyl-carrier protein (R10119, EC 2.3.1.179). Catalysed by 3-oxoacyl-[acyl-carrier-protein] synthase II: CG12170.
- Riboflavin => FMN. ATP + Riboflavin <=> ADP + FMN (R00549, EC 2.7.1.26). Catalysed by riboflavin kinase: Rfk (Dmel_CG2846).
- FMN => FAD. ATP + FMN <=> Diphosphate + FAD (R00161, EC 2.7.7.2). Catalysed by FAD synthetase: Flad2 (Dmel_CG16848), Flad1 (Dmel_CG4407).
- 5-Methoxy-2-methyl-3-(all-trans-polyprenyl)benzene-1,4-diol => 3-Demethylubiquinol. 5-Methoxy-2-methyl-3-(all-trans-polyprenyl)benzene-1,4-diol + Reduced acceptor + Oxygen <=> 3-Demethylubiquinol + Acceptor + H2O (R12067, EC 1.14.99.60). Catalysed by 3-demethoxyubiquinol 3-hydroxylase: Coq7.
- D-Fructose 6-phosphate => D-Mannose 6-phosphate. D-Mannose 6-phosphate <=> D-Fructose 6-phosphate (R00772, EC 5.3.1.8). Catalysed by mannose-6-phosphate isomerase: Mpi (Dmel_CG8417).
- D-Mannose 6-phosphate <=> D-Mannose 1-phosphate (R01818, EC 5.4.2.8). Catalysed by phosphomannomutase: Pmm2 (Dmel_CG10688).
- D-Mannose 1-phosphate => GDP-mannose. GTP + D-Mannose 1-phosphate <=> Diphosphate + GDP-mannose (R00885, EC 2.7.7.13). Catalysed by mannose-1-phosphate guanylyltransferase: Gmppb (Dmel_CG1129), Gmppa (Dmel_CG8207).
- Dihydropteroate => Dihydrofolate. ATP + Dihydropteroate + L-Glutamate <=> ADP + Orthophosphate + Dihydrofolate (R02237, EC 6.3.2.17). Catalysed by folylpolyglutamate synthase: Fpgs1 (Dmel_CG2543), Fpgs2 (Dmel_CG31773).
- Dihydrofolate <=> Tetrahydrofolate. Tetrahydrofolate + NAD+ <=> Dihydrofolate + NADH + H+ (R00936, EC 1.5.1.3). Catalysed by dihydrofolate reductase: Dhfr (Dmel_CG14887).
- Dihydrofolate <=> Tetrahydrofolate. Tetrahydrofolate + NADP+ <=> Dihydrofolate + NADPH + H+ (R00939, EC 1.5.1.3). Catalysed by dihydrofolate reductase: Dhfr.
- 2-Oxo-3-hydroxy-4-phosphobutanoate <=> O-Phospho-4-hydroxy-L-threonine. O-Phospho-4-hydroxy-L-threonine + 2-Oxoglutarate <=> 2-Oxo-3-hydroxy-4-phosphobutanoate + L-Glutamate (R05085, EC 2.6.1.52). Catalysed by phosphoserine aminotransferase: CG11899 (Dmel_CG11899).
- Pyridoxine phosphate => Pyridoxal phosphate. Pyridoxine phosphate + Oxygen <=> Hydrogen peroxide + Pyridoxal phosphate (R00278, EC 1.4.3.5). Catalysed by pyridoxamine 5'-phosphate oxidase: sgll (Dmel_CG31472), CG31473 (Dmel_CG31473).
- Thiamin monophosphate => Thiamine. Thiamin monophosphate + H2O <=> Thiamine + Orthophosphate (R02135, EC 3.1.3.1). Catalysed by alkaline phosphatase: Alp10 (Dmel_CG10592), Alp5 (Dmel_CG10827), Alp4 (Dmel_CG1462), Alp12 (Dmel_CG16771), Alp6 (Dmel_CG1809), Alp8 (Dmel_CG3264), Alp2 (Dmel_CG3290), Alp7 (Dmel_CG3292), Alp9 (Dmel_CG5150), Alp13 (Dmel_CG5361), Alp1 (Dmel_CG5656), Alp11 (Dmel_CG8105), phu (Dmel_CG8147).
- Thiamine => Thiamin diphosphate. ATP + Thiamine <=> AMP + Thiamin diphosphate (R00619, EC 2.7.6.2). Catalysed by thiamine pyrophosphokinase: CG14721 (Dmel_CG14721).
- L-Valine <=> 3-Methyl-2-oxobutanoic acid. L-Valine + 2-Oxoglutarate <=> 3-Methyl-2-oxobutanoic acid + L-Glutamate (R01214, EC 2.6.1.42). Catalysed by branched-chain amino acid aminotransferase: Bcat (Dmel_CG1673).
- 3-Aminopropanal => beta-Alanine. 3-Aminopropanal + NAD+ + H2O <=> beta-Alanine + NADH + H+ (R00904, EC 1.2.1.3). Catalysed by aldehyde dehydrogenase (NAD+): CG31075 (Dmel_CG31075), Aldh (Dmel_CG3752).
- 7,8-Dihydroneopterin 3'-triphosphate => 7,8-Dihydroneopterin. 7,8-Dihydroneopterin 3'-triphosphate + 3 H2O <=> 7,8-Dihydroneopterin + 3 Orthophosphate (R04620, EC 3.1.3.1). Catalysed by alkaline phosphatase: Alp10, Alp5, Alp4, Alp12, Alp6, Alp8, Alp2, Alp7, Alp9, Alp13, Alp1, Alp11, phu.
- Phylloquinol => Vitamin K1 epoxide. Gla protein + Vitamin K1 epoxide + H2O <=> Gla protein precursor + Phylloquinol + CO2 + Oxygen (R05144, EC 4.1.1.90). Catalysed by vitamin K-dependent gamma-carboxylase: GC (Dmel_CG13927).
- Vitamin K1 epoxide => Phylloquinone. Phylloquinone + Oxidized dithiothreitol + H2O <=> Vitamin K1 epoxide + Dithiothreitol (R03511, EC 1.17.4.4). Catalysed by vitamin-K-epoxide reductase (warfarin-sensitive): Vkor (Dmel_CG33544).
- Heme => Heme O. Heme + H2O + trans,trans-Farnesyl diphosphate <=> Heme O + Diphosphate (R07411, EC 2.5.1.141). Catalysed by heme o synthase: Cox10 (Dmel_CG5037).
- Heme O => Heme A. Heme O + H2O + 2 Acceptor <=> Heme A + 2 Reduced acceptor (R07412, EC 1.17.99.9). Catalysed by heme a synthase: CG3803 (Dmel_CG3803).
- GTP => 7,8-Dihydroneopterin 3'-triphosphate. GTP + H2O <=> 7,8-Dihydroneopterin 3'-triphosphate + Formate (R00424, EC 3.5.4.16). Catalysed by GTP cyclohydrolase IA: Pu (Dmel_CG9441).
- 7,8-Dihydroneopterin 3'-triphosphate => 6-Pyruvoyltetrahydropterin. 7,8-Dihydroneopterin 3'-triphosphate <=> 6-Pyruvoyltetrahydropterin + Triphosphate (R04286, EC 4.2.3.12). Catalysed by 6-pyruvoyltetrahydropterin/6-carboxytetrahydropterin synthase: pr (Dmel_CG16784).
- 6-Pyruvoyltetrahydropterin => Tetrahydrobiopterin. Tetrahydrobiopterin + 2 NADP+ <=> 6-Pyruvoyltetrahydropterin + 2 NADPH + 2 H+ (R08208, EC 1.1.1.153). Catalysed by sepiapterin reductase: CG12116 (Dmel_CG12116), Sptr (Dmel_CG12117).
- Menaquinol => 2,3-Epoxymenaquinone. 2,3-Epoxymenaquinone + Gla protein + H2O <=> Menaquinol + Gla protein precursor + CO2 + Oxygen (R09991, EC 4.1.1.90). Catalysed by vitamin K-dependent gamma-carboxylase: GC.
- 2,3-Epoxymenaquinone => Menaquinone. 2,3-Epoxymenaquinone + Dithiothreitol <=> Menaquinone + Oxidized dithiothreitol + H2O (R09992, EC 1.17.4.4). Catalysed by vitamin-K-epoxide reductase (warfarin-sensitive): Vkor.
- NAD+ => NADP+. ATP + NAD+ <=> ADP + NADP+ (R00104, EC 2.7.1.23). Catalysed by NAD+ kinase: Nadk1b (Dmel_CG33156), 2R:complement(13537371..>13547577) Nadk1a (Dmel_CG6145), Nadk2 (Dmel_CG8080).
- Dihydrofolate <=> Folate. Dihydrofolate + NAD+ <=> Folate + NADH + H+ (R02235, EC 1.5.1.3). Catalysed by dihydrofolate reductase: Dhfr.
- Folate => Tetrahydrofolate. Tetrahydrofolate + 2 NAD+ <=> Folate + 2 NADH + 2 H+ (R00937, EC 1.5.1.3). Catalysed by dihydrofolate reductase: Dhfr.
- Tetrahydrofolate <=> THF-L-glutamate. ATP + Tetrahydrofolate + L-Glutamate <=> ADP + Orthophosphate + THF-L-glutamate (R00942, EC 6.3.2.17). Catalysed by folylpolyglutamate synthase: Fpgs1, Fpgs2.
- Folate => Tetrahydrofolate. Tetrahydrofolate + 2 NADP+ <=> Folate + 2 NADPH + 2 H+ (R00940, EC 1.5.1.3). Catalysed by dihydrofolate reductase: Dhfr.
- Dihydrofolate <=> Folate. Dihydrofolate + NADP+ <=> Folate + NADPH + H+ (R02236, EC 1.5.1.3). Catalysed by dihydrofolate reductase: Dhfr.
- Enzyme N6-(dihydrolipoyl)lysine <=> Enzyme N6-(lipoyl)lysine. Enzyme N6-(dihydrolipoyl)lysine + NAD+ <=> Enzyme N6-(lipoyl)lysine + NADH + H+ (R07618, EC 1.8.1.4). Catalysed by dihydrolipoyl dehydrogenase: CG7430 (Dmel_CG7430).
- Pyridoxal <=> Pyridoxal phosphate. Pyridoxal phosphate + H2O <=> Pyridoxal + Orthophosphate (R00173, EC 3.1.3.74). Catalysed by pyridoxal phosphate phosphatase PHOSPHO2: CG12237 (Dmel_CG12237), CG14212 (Dmel_CG14212).
- Pyridoxal <=> Pyridoxal phosphate. ATP + Pyridoxal <=> ADP + Pyridoxal phosphate (R00174, EC 2.7.1.35). Catalysed by pyridoxine kinase: Pdxk (Dmel_CG34455).
- L-Methionine => S-Adenosyl-L-methionine. Orthophosphate + Diphosphate + S-Adenosyl-L-methionine <=> ATP + L-Methionine + H2O (R00177, EC 2.5.1.6). Catalysed by S-adenosylmethionine synthetase: Sam-S (Dmel_CG2674).
- Nicotinate => Nicotinate D-ribonucleotide. Nicotinate D-ribonucleotide + Diphosphate + ADP + Orthophosphate <=> Nicotinate + 5-Phospho-alpha-D-ribose 1-diphosphate + ATP + H2O + H+ (R01724, EC 6.3.4.21). Catalysed by nicotinate phosphoribosyltransferase: Naprt (Dmel_CG3714).
- Pyridoxine <=> Pyridoxine phosphate. ATP + Pyridoxine <=> ADP + Pyridoxine phosphate (R01909, EC 2.7.1.35). Catalysed by pyridoxine kinase: Pdxk.
- Pyridoxine <=> Pyridoxine phosphate. Pyridoxine + Orthophosphate <=> Pyridoxine phosphate + H2O (R01911, EC 3.1.3.74). Catalysed by pyridoxal phosphate phosphatase PHOSPHO2: CG12237, CG14212.
- Retinol <=> Retinal. Retinol + NAD+ <=> Retinal + NADH + H+ (R02124, EC 1.1.1.105). Catalysed by all-trans-retinol dehydrogenase (NAD+): firl (Dmel_CG14946), CG15629 (Dmel_CG15629), Ldsdh1 (Dmel_CG2254), CG9265 (Dmel_CG9265).
- 3-(4-Hydroxyphenyl)pyruvate => Homogentisate. 3-(4-Hydroxyphenyl)pyruvate + Oxygen <=> Homogentisate + CO2 (R02521, EC 1.13.11.27). Catalysed by 4-hydroxyphenylpyruvate dioxygenase: Hpd (Dmel_CG11796).
- L-Cysteine => [Enzyme]-S-sulfanylcysteine. [Enzyme]-cysteine + L-Cysteine <=> [Enzyme]-S-sulfanylcysteine + L-Alanine (R07460, EC 2.8.1.7). Catalysed by cysteine desulfurase: Nfs1 (Dmel_CG12264).
- 7,8-Dihydrobiopterin => Tetrahydrobiopterin. Tetrahydrobiopterin + NADP+ <=> 7,8-Dihydrobiopterin + NADPH + H+ (R11765, EC 1.5.1.3). Catalysed by dihydrofolate reductase: Dhfr.
- THF-polyglutamate <=> THF-polyglutamate. ATP + THF-polyglutamate(n) + L-Glutamate <=> ADP + Orthophosphate + THF-polyglutamate(n+1) (R04241, EC 6.3.2.17). Catalysed by folylpolyglutamate synthase: Fpgs1, Fpgs2.
- THF-polyglutamate => Tetrahydrofolate. THF-polyglutamate + (n-1) H2O <=> Tetrahydrofolate + (n-1) L-Glutamate (R04242, EC 3.4.19.9). Catalysed by gamma-glutamyl hydrolase: l(3)72Dp (Dmel_CG32155).

Modules complete in this genome
- Ubiquinone biosynthesis, eukaryotes, 4-hydroxybenzoate + polyprenyl-PP => ubiquinone (M00128)
- Adenine ribonucleotide biosynthesis, IMP => ADP,ATP (M00049)
- Pyrimidine ribonucleotide biosynthesis, UMP => UDP/UTP,CDP/CTP (M00052)
- C1-unit interconversion, eukaryotes (M00141)
- Glutathione biosynthesis, glutamate => glutathione (M00118)
- Coenzyme A biosynthesis, pantothenate => CoA (M00120)
- Heme biosynthesis, animals and fungi, glycine => heme (M00868)
- Tetrahydrobiopterin biosynthesis, GTP => BH4 (M00842)
- Lipoic acid biosynthesis, eukaryotes, octanoyl-ACP => dihydrolipoyl-H (M00882)
- Lipoic acid biosynthesis, animals and bacteria, octanoyl-ACP => dihydrolipoyl-H => dihydrolipoyl-E2 (M00883)
- Molybdenum cofactor biosynthesis, GTP => molybdenum cofactor (M00880)
